A KEGG organism pathway
Organism: Candidatus Planktophila versatilis (Prokaryotes > Bacteria > Actinomycetota > Planktophila) (part 3 of 5)
Derived from the reference map by orthology, which does not show that the pathway is active here.

Reaction sequence 37
Step 6: Orotidine 5'-phosphate <=> UMP. Orotidine 5'-phosphate <=> UMP + CO2 (R00965, EC 4.1.1.23). Catalysed by orotidine-5'-phosphate decarboxylase: A1sIA79_03365.

Reaction sequence 38 (genes listed for only part of it)
Step 1: L-Glutamate <=> N-Acetyl-L-glutamate. Acetyl-CoA + L-Glutamate <=> CoA + N-Acetyl-L-glutamate (R00259, EC 2.3.1.1). Catalysed by amino-acid N-acetyltransferase: A1sIA79_05985.
Step 2: N-Acetyl-L-glutamate <=> N-Acetyl-L-glutamate 5-phosphate. ATP + N-Acetyl-L-glutamate <=> ADP + N-Acetyl-L-glutamate 5-phosphate (R02649, EC 2.7.2.8). Catalysed by acetylglutamate kinase: A1sIA79_03015.
Step 3: N-Acetyl-L-glutamate 5-phosphate <=> N-Acetyl-L-glutamate 5-semialdehyde. N-Acetyl-L-glutamate 5-semialdehyde + Orthophosphate + NADP+ <=> N-Acetyl-L-glutamate 5-phosphate + NADPH + H+ (R03443, EC 1.2.1.38). Catalysed by N-acetyl-gamma-glutamyl-phosphate reductase: A1sIA79_03010.
Step 4: N-Acetyl-L-glutamate 5-semialdehyde <=> N-Acetylornithine. N-Acetylornithine + 2-Oxoglutarate <=> N-Acetyl-L-glutamate 5-semialdehyde + L-Glutamate (R02283, EC 2.6.1.11). Catalysed by acetylornithine/N-succinyldiaminopimelate aminotransferase: A1sIA79_03020.
Step 5: N-Acetylornithine + Carbamoyl phosphate <=> N-Acetyl-L-citrulline. Reaction R07245. No gene is listed for this step.
Step 6: N-Acetyl-L-citrulline <=> L-Citrulline. Reaction R09107. No gene is listed for this step.
Step 7: L-Citrulline + L-Aspartate <=> N-(L-Arginino)succinate. Reaction R01954 (A1sIA79_04760), as in step 2 of reaction sequence 21.
Step 8: N-(L-Arginino)succinate <=> L-Arginine + Fumarate. Reaction R01086 (A1sIA79_03030), as in step 3 of reaction sequence 21.

Reaction sequence 39
Step 1: UDP <=> dUDP. Reaction R02018 (A1sIA79_02200), as in step 7 of reaction sequence 31.
Step 2: dUDP <=> dUTP. Reaction R02331 (A1sIA79_04520), as in step 8 of reaction sequence 31.
Step 3: dUTP <=> dUMP. dUTP + H2O <=> dUMP + Diphosphate (R02100, EC 3.6.1.23). Catalysed by dUTP diphosphatase: A1sIA79_03995.
Step 4: dUMP <=> dTMP. 5,10-Methylenetetrahydrofolate + dUMP + NADPH + H+ <=> Tetrahydrofolate + dTMP + NADP+ (R06613, EC 2.1.1.148). Catalysed by thymidylate synthase (FAD): A1sIA79_04235.
Step 5: dTMP <=> dTDP. ATP + dTMP <=> ADP + dTDP (R02094, EC 2.7.4.9). Catalysed by dTMP kinase: A1sIA79_00115.
Step 6: dTDP <=> dTTP. ATP + dTDP <=> ADP + dTTP (R02093, EC 2.7.4.6). Catalysed by nucleoside-diphosphate kinase: A1sIA79_04520.

Reaction sequence 40 (genes listed for only part of it)
Step 1: L-Tryptophan <=> L-Formylkynurenine. L-Tryptophan + Oxygen <=> L-Formylkynurenine (R00678, EC 1.13.11.11). Catalysed by tryptophan 2,3-dioxygenase: A1sIA79_06380.
Step 2: L-Formylkynurenine <=> L-Kynurenine. Reaction R01959. No gene is listed for this step.
Step 3: L-Kynurenine <=> 3-Hydroxy-L-kynurenine. Reaction R01960. No gene is listed for this step.
Step 4: 3-Hydroxy-L-kynurenine <=> 3-Hydroxyanthranilate. 3-Hydroxy-L-kynurenine + H2O <=> 3-Hydroxyanthranilate + L-Alanine (R02668, EC 3.7.1.3). Catalysed by kynureninase: A1sIA79_06375.
Step 5: 3-Hydroxyanthranilate <=> 2-Amino-3-carboxymuconate semialdehyde. Reaction R02665. No gene is listed for this step.
Step 6: 2-Amino-3-carboxymuconate semialdehyde <=> Quinolinate. Quinolinate + H2O <=> 2-Amino-3-carboxymuconate semialdehyde (R04293). Non-enzymatic.
Step 7: Quinolinate <=> Nicotinate D-ribonucleotide. Reaction R03348 (A1sIA79_06000), as in step 3 of reaction sequence 11.
Step 8: Nicotinate D-ribonucleotide <=> Deamino-NAD+. Reaction R03005 (A1sIA79_01795), as in step 4 of reaction sequence 11.
Step 9: Deamino-NAD+ <=> NAD+. Reaction R00257 (A1sIA79_01495), as in step 5 of reaction sequence 11.

Reaction sequence 41 (genes listed for only part of it)
Step 1: D-Gluconic acid <=> 2-Dehydro-3-deoxy-D-gluconate. Reaction R01538. No gene is listed for this step.
Step 2: 2-Dehydro-3-deoxy-D-gluconate <=> 2-Dehydro-3-deoxy-6-phospho-D-gluconate. ATP + 2-Dehydro-3-deoxy-D-gluconate <=> ADP + 2-Dehydro-3-deoxy-6-phospho-D-gluconate (R01541, EC 2.7.1.45). Catalysed by 2-dehydro-3-deoxygluconokinase: A1sIA79_05265.
Step 3: 2-Dehydro-3-deoxy-6-phospho-D-gluconate <=> D-Glyceraldehyde 3-phosphate + Pyruvate (R05605, EC 4.1.2.14). Catalysed by 2-dehydro-3-deoxyphosphogluconate aldolase / (4S)-4-hydroxy-2-oxoglutarate aldolase: A1sIA79_05260.
Step 4: D-Glyceraldehyde 3-phosphate <=> 3-Phospho-D-glyceroyl phosphate. Reaction R01061 (A1sIA79_02875), as in step 6 of reaction sequence 4.
Step 5: 3-Phospho-D-glyceroyl phosphate <=> 3-Phospho-D-glycerate. Reaction R01512 (A1sIA79_02880), as in step 7 of reaction sequence 4.

Reaction sequence 42 (genes listed for only part of it)
Step 1: AMP <=> IMP. Reaction R00181. No gene is listed for this step.
Step 2: IMP <=> Inosine. IMP + H2O <=> Inosine + Orthophosphate (R01126, EC 3.1.3.5). Catalysed by 5'-nucleotidase / UDP-sugar diphosphatase: A1sIA79_01955.
Step 3: From the substrate of step 1: AMP <=> Adenosine. AMP + H2O <=> Adenosine + Orthophosphate (R00183, EC 3.1.3.5). Catalysed by 5'-nucleotidase / UDP-sugar diphosphatase: A1sIA79_01955.
Step 4: Adenosine <=> Inosine. Adenosine + H2O <=> Inosine + Ammonia (R01560, EC 3.5.4.4). Catalysed by adenosine deaminase: A1sIA79_05105; purine-nucleoside/S-methyl-5'-thioadenosine phosphorylase / adenosine deaminase: A1sIA79_02655.
Step 5: Inosine <=> Hypoxanthine. Inosine + Orthophosphate <=> Hypoxanthine + alpha-D-Ribose 1-phosphate (R01863, EC 2.4.2.1). Catalysed by purine-nucleoside phosphorylase: A1sIA79_05080; purine-nucleoside/S-methyl-5'-thioadenosine phosphorylase / adenosine deaminase: A1sIA79_02655.
Step 6: Hypoxanthine <=> Xanthine. Reaction R01768 or R01769. No gene is listed for this step.
Step 7: Xanthine <=> Urate. Reaction R02103 or R02107. No gene is listed for this step.

Reaction sequence 43
Step 1: Chorismate <=> Prephenate (R01715, EC 5.4.99.5). Catalysed by chorismate mutase: A1sIA79_03120.
Step 2: Prephenate <=> Phenylpyruvate. Prephenate <=> Phenylpyruvate + H2O + CO2 (R01373, EC 4.2.1.51). Catalysed by prephenate dehydratase: A1sIA79_06640.
Step 3: Phenylpyruvate <=> L-Phenylalanine. L-Phenylalanine + 2-Oxoglutarate <=> Phenylpyruvate + L-Glutamate (R00694, EC 2.6.1.1, 2.6.1.9). Catalysed by aspartate aminotransferase: A1sIA79_05680; histidinol-phosphate aminotransferase: A1sIA79_02705.

Reaction sequence 44
Step 1: Chorismate <=> Prephenate. Reaction R01715 (A1sIA79_03120), as in step 1 of reaction sequence 43.
Step 2: Prephenate <=> 3-(4-Hydroxyphenyl)pyruvate. Prephenate + NAD+ <=> 3-(4-Hydroxyphenyl)pyruvate + CO2 + NADH + H+ (R01728, EC 1.3.1.12). Catalysed by prephenate dehydrogenase: A1sIA79_03125.
Step 3: 3-(4-Hydroxyphenyl)pyruvate <=> L-Tyrosine. L-Tyrosine + 2-Oxoglutarate <=> 3-(4-Hydroxyphenyl)pyruvate + L-Glutamate (R00734, EC 2.6.1.1, 2.6.1.9). Catalysed by aspartate aminotransferase: A1sIA79_05680; histidinol-phosphate aminotransferase: A1sIA79_02705.

Reaction sequence 45 (genes listed for only part of it)
Step 1: L-Glutamate <=> 4-Aminobutanoate. Reaction R00261. No gene is listed for this step.
Step 2: 4-Aminobutanoate <=> Succinate semialdehyde. 4-Aminobutanoate + 2-Oxoglutarate <=> Succinate semialdehyde + L-Glutamate (R01648, EC 2.6.1.19). Catalysed by 4-aminobutyrate aminotransferase / (S)-3-amino-2-methylpropionate transaminase / 5-aminovalerate transaminase: A1sIA79_01460.
Step 3: Succinate semialdehyde <=> Succinate. Succinate semialdehyde + NAD+ + H2O <=> Succinate + NADH + H+ (R00713, EC 1.2.1.16). Catalysed by succinate-semialdehyde dehydrogenase / glutarate-semialdehyde dehydrogenase: A1sIA79_06330. Alternatively: Succinate semialdehyde + NADP+ + H2O <=> Succinate + NADPH + H+ (R00714, EC 1.2.1.16, 1.2.1.79). Catalysed by succinate-semialdehyde dehydrogenase / glutarate-semialdehyde dehydrogenase: A1sIA79_06330.

Reaction sequence 46
Step 1: Dimethylallyl diphosphate + Isopentenyl diphosphate <=> Geranyl diphosphate. Dimethylallyl diphosphate + Isopentenyl diphosphate <=> Diphosphate + Geranyl diphosphate (R01658, EC 2.5.1.1). Catalysed by geranylgeranyl diphosphate synthase, type I: A1sIA79_02495.
Step 2: Geranyl diphosphate + Isopentenyl diphosphate <=> trans,trans-Farnesyl diphosphate. Geranyl diphosphate + Isopentenyl diphosphate <=> Diphosphate + trans,trans-Farnesyl diphosphate (R02003, EC 2.5.1.10). Catalysed by geranylgeranyl diphosphate synthase, type I: A1sIA79_02495.
Step 3: trans,trans-Farnesyl diphosphate + Isopentenyl diphosphate <=> Geranylgeranyl diphosphate. trans,trans-Farnesyl diphosphate + Isopentenyl diphosphate <=> Diphosphate + Geranylgeranyl diphosphate (R02061, EC 2.5.1.29). Catalysed by geranylgeranyl diphosphate synthase, type I: A1sIA79_02495.

Reaction sequence 47 (genes listed for only part of it)
Step 1: L-Methionine <=> S-Adenosyl-L-methionine. Orthophosphate + Diphosphate + S-Adenosyl-L-methionine <=> ATP + L-Methionine + H2O (R00177, EC 2.5.1.6). Catalysed by S-adenosylmethionine synthetase: A1sIA79_03345.
Step 2: S-Adenosyl-L-methionine <=> S-Adenosyl-L-homocysteine. S-Adenosyl-L-methionine + DNA cytosine <=> S-Adenosyl-L-homocysteine + 5-Methylcytosine in DNA (R04858, EC 2.1.1.37). Catalysed by DNA (cytosine-5)-methyltransferase 1: A1sIA79_02145.
Step 3: S-Adenosyl-L-homocysteine <=> L-Homocysteine. S-Adenosyl-L-homocysteine + H2O <=> Adenosine + L-Homocysteine (R00192, EC 3.13.2.1). Catalysed by adenosylhomocysteinase: A1sIA79_04860.
Step 4: L-Serine + L-Homocysteine <=> L-Cystathionine. Reaction R01290. No gene is listed for this step.

Reaction sequence 48 (genes listed for only part of it)
Step 1: Tetrahydrofolate <=> 5,10-Methylenetetrahydrofolate. 5,10-Methylenetetrahydrofolate + Glycine + H2O <=> Tetrahydrofolate + L-Serine (R00945, EC 2.1.2.1). Catalysed by glycine hydroxymethyltransferase: A1sIA79_01160, A1sIA79_04685.
Step 2: 5,10-Methylenetetrahydrofolate <=> 5,10-Methenyltetrahydrofolate. 5,10-Methylenetetrahydrofolate + NADP+ <=> 5,10-Methenyltetrahydrofolate + NADPH (R01220, EC 1.5.1.5). Catalysed by methylenetetrahydrofolate dehydrogenase (NADP+) / methenyltetrahydrofolate cyclohydrolase: A1sIA79_05180.
Step 3: 5,10-Methenyltetrahydrofolate <=> 10-Formyltetrahydrofolate. 5,10-Methenyltetrahydrofolate + H2O <=> 10-Formyltetrahydrofolate + H+ (R01655, EC 3.5.4.9). Catalysed by methylenetetrahydrofolate dehydrogenase (NADP+) / methenyltetrahydrofolate cyclohydrolase: A1sIA79_05180.
Step 4: 10-Formyltetrahydrofolate <=> Tetrahydrofolate. Reaction R00943. No gene is listed for this step.

Reaction sequence 49 (genes listed for only part of it)
Step 1: L-Valine <=> 3-Methyl-2-oxobutanoic acid. Reaction R01214 (A1sIA79_04410), as in step 5 of reaction sequence 1.
Step 2: 3-Methyl-2-oxobutanoic acid <=> 2-Dehydropantoate. 5,10-Methylenetetrahydrofolate + 3-Methyl-2-oxobutanoic acid + H2O <=> Tetrahydrofolate + 2-Dehydropantoate (R01226, EC 2.1.2.11). Catalysed by 3-methyl-2-oxobutanoate hydroxymethyltransferase: A1sIA79_01490.
Step 3: 2-Dehydropantoate <=> (R)-Pantoate. Reaction R02472. No gene is listed for this step.
Step 4: New starting compound: L-Aspartate <=> beta-Alanine. Reaction R00489. No gene is listed for this step.
Step 5: (R)-Pantoate + beta-Alanine <=> Pantothenate. ATP + (R)-Pantoate + beta-Alanine <=> AMP + Diphosphate + Pantothenate (R02473, EC 6.3.2.1). Catalysed by pantoate--beta-alanine ligase: A1sIA79_06010.

Reaction sequence 50 (genes listed for only part of it)
Step 1: Pyruvate <=> (R)-2-Methylmalate. Reaction R07399. No gene is listed for this step.
Step 2: (R)-2-Methylmalate <=> 2-Methylmaleate. (R)-2-Methylmalate <=> 2-Methylmaleate + H2O (R03896, EC 4.2.1.35). Catalysed by 3-isopropylmalate/(R)-2-methylmalate dehydratase large subunit: A1sIA79_04160; 3-isopropylmalate/(R)-2-methylmalate dehydratase small subunit: A1sIA79_04155.
Step 3: 2-Methylmaleate <=> D-erythro-3-Methylmalate. 2-Methylmaleate + H2O <=> D-erythro-3-Methylmalate (R03898, EC 4.2.1.35). Catalysed by 3-isopropylmalate/(R)-2-methylmalate dehydratase large subunit: A1sIA79_04160; 3-isopropylmalate/(R)-2-methylmalate dehydratase small subunit: A1sIA79_04155.
Step 4: D-erythro-3-Methylmalate <=> 2-Oxobutanoate. 2-Oxobutanoate + CO2 + NADH + H+ <=> D-erythro-3-Methylmalate + NAD+ (R00994, EC 1.1.1.85). Catalysed by 3-isopropylmalate dehydrogenase: A1sIA79_04415.

Reaction sequence 51 (genes listed for only part of it)
Step 1: D-Glucose 1-phosphate <=> dTDP-glucose. dTTP + D-Glucose 1-phosphate <=> Diphosphate + dTDP-glucose (R02328, EC 2.7.7.24). Catalysed by glucose-1-phosphate thymidylyltransferase: A1sIA79_00155.
Step 2: dTDP-glucose <=> dTDP-4-oxo-6-deoxy-D-glucose. dTDP-glucose <=> dTDP-4-oxo-6-deoxy-D-glucose + H2O (R06513, EC 4.2.1.46). Catalysed by dTDP-glucose 4,6-dehydratase: A1sIA79_00150.
Step 3: dTDP-4-oxo-6-deoxy-D-glucose <=> dTDP-4-dehydro-beta-L-rhamnose (R06514, EC 5.1.3.13). Catalysed by dTDP-4-dehydrorhamnose 3,5-epimerase: A1sIA79_00145.
Step 4: dTDP-4-dehydro-beta-L-rhamnose <=> dTDP-L-rhamnose. Reaction R02777. No gene is listed for this step.

Reaction sequence 52 (genes listed for only part of it)
Step 1: GMP <=> Guanosine. GMP + H2O <=> Guanosine + Orthophosphate (R01227, EC 3.1.3.5). Catalysed by 5'-nucleotidase / UDP-sugar diphosphatase: A1sIA79_01955.
Step 2: Guanosine <=> Guanine. Guanosine + Orthophosphate <=> Guanine + alpha-D-Ribose 1-phosphate (R02147, EC 2.4.2.1). Catalysed by purine-nucleoside phosphorylase: A1sIA79_05080; purine-nucleoside/S-methyl-5'-thioadenosine phosphorylase / adenosine deaminase: A1sIA79_02655.
Step 3: Guanine <=> Xanthine. Reaction R01676. No gene is listed for this step.
Step 4: Xanthine <=> Urate. Reaction R02103 or R02107. No gene is listed for this step.

Further reactions
- Acetoacetyl-[acp] <=> (3R)-3-Hydroxybutanoyl-[acyl-carrier protein]. (3R)-3-Hydroxybutanoyl-[acyl-carrier protein] + NADP+ <=> Acetoacetyl-[acp] + NADPH + H+ (R04533, EC 1.1.1.100). Catalysed by 3-oxoacyl-[acyl-carrier protein] reductase: A1sIA79_00930, A1sIA79_02970, A1sIA79_04700, A1sIA79_05305.
- Butyryl-[acp] + Malonyl-[acyl-carrier protein] <=> 3-Oxohexanoyl-[acp]. Butyryl-[acp] + Malonyl-[acyl-carrier protein] <=> 3-Oxohexanoyl-[acp] + CO2 + Acyl-carrier protein (R04952, EC 2.3.1.179). Catalysed by 3-oxoacyl-[acyl-carrier-protein] synthase II: A1sIA79_01735.
- 3-Oxohexanoyl-[acp] <=> (3R)-3-Hydroxyhexanoyl-[acyl-carrier protein]. (3R)-3-Hydroxyhexanoyl-[acyl-carrier protein] + NADP+ <=> 3-Oxohexanoyl-[acp] + NADPH + H+ (R04953, EC 1.1.1.100). Catalysed by 3-oxoacyl-[acyl-carrier protein] reductase: A1sIA79_00930, A1sIA79_02970, A1sIA79_04700, A1sIA79_05305.
- Hexanoyl-[acp] + Malonyl-[acyl-carrier protein] <=> 3-Oxooctanoyl-[acp]. Hexanoyl-[acp] + Malonyl-[acyl-carrier protein] <=> 3-Oxooctanoyl-[acp] + CO2 + Acyl-carrier protein (R04957, EC 2.3.1.179). Catalysed by 3-oxoacyl-[acyl-carrier-protein] synthase II: A1sIA79_01735.
- 3-Oxooctanoyl-[acp] <=> (3R)-3-Hydroxyoctanoyl-[acyl-carrier protein]. (3R)-3-Hydroxyoctanoyl-[acyl-carrier protein] + NADP+ <=> 3-Oxooctanoyl-[acp] + NADPH + H+ (R04536, EC 1.1.1.100). Catalysed by 3-oxoacyl-[acyl-carrier protein] reductase: A1sIA79_00930, A1sIA79_02970, A1sIA79_04700, A1sIA79_05305.
- Octanoyl-[acp] + Malonyl-[acyl-carrier protein] <=> 3-Oxodecanoyl-[acp]. Octanoyl-[acp] + Malonyl-[acyl-carrier protein] <=> 3-Oxodecanoyl-[acp] + CO2 + Acyl-carrier protein (R04960, EC 2.3.1.179). Catalysed by 3-oxoacyl-[acyl-carrier-protein] synthase II: A1sIA79_01735.
- 3-Oxodecanoyl-[acp] <=> (3R)-3-Hydroxydecanoyl-[acyl-carrier protein]. (3R)-3-Hydroxydecanoyl-[acyl-carrier protein] + NADP+ <=> 3-Oxodecanoyl-[acp] + NADPH (R04534, EC 1.1.1.100). Catalysed by 3-oxoacyl-[acyl-carrier protein] reductase: A1sIA79_00930, A1sIA79_02970, A1sIA79_04700, A1sIA79_05305.
- Decanoyl-[acp] + Malonyl-[acyl-carrier protein] <=> 3-Oxododecanoyl-[acp]. Decanoyl-[acp] + Malonyl-[acyl-carrier protein] <=> 3-Oxododecanoyl-[acp] + CO2 + Acyl-carrier protein (R04963, EC 2.3.1.179). Catalysed by 3-oxoacyl-[acyl-carrier-protein] synthase II: A1sIA79_01735.
- 3-Oxododecanoyl-[acp] <=> (3R)-3-Hydroxydodecanoyl-[acyl-carrier protein]. (3R)-3-Hydroxydodecanoyl-[acyl-carrier protein] + NADP+ <=> 3-Oxododecanoyl-[acp] + NADPH + H+ (R04964, EC 1.1.1.100). Catalysed by 3-oxoacyl-[acyl-carrier protein] reductase: A1sIA79_00930, A1sIA79_02970, A1sIA79_04700, A1sIA79_05305.
- Dodecanoyl-[acyl-carrier protein] + Malonyl-[acyl-carrier protein] <=> 3-Oxotetradecanoyl-[acp]. Dodecanoyl-[acyl-carrier protein] + Malonyl-[acyl-carrier protein] <=> 3-Oxotetradecanoyl-[acp] + CO2 + Acyl-carrier protein (R04726, EC 2.3.1.179). Catalysed by 3-oxoacyl-[acyl-carrier-protein] synthase II: A1sIA79_01735.
- 3-Oxotetradecanoyl-[acp] <=> (3R)-3-Hydroxytetradecanoyl-[acyl-carrier protein]. (3R)-3-Hydroxytetradecanoyl-[acyl-carrier protein] + NADP+ <=> 3-Oxotetradecanoyl-[acp] + NADPH + H+ (R04566, EC 1.1.1.100). Catalysed by 3-oxoacyl-[acyl-carrier protein] reductase: A1sIA79_00930, A1sIA79_02970, A1sIA79_04700, A1sIA79_05305.
- Tetradecanoyl-[acp] + Malonyl-[acyl-carrier protein] <=> 3-Oxohexadecanoyl-[acp]. Tetradecanoyl-[acp] + Malonyl-[acyl-carrier protein] <=> 3-Oxohexadecanoyl-[acp] + CO2 + Acyl-carrier protein (R04968, EC 2.3.1.179). Catalysed by 3-oxoacyl-[acyl-carrier-protein] synthase II: A1sIA79_01735.
- 3-Oxohexadecanoyl-[acp] <=> (3R)-3-Hydroxypalmitoyl-[acyl-carrier protein]. (3R)-3-Hydroxypalmitoyl-[acyl-carrier protein] + NADP+ <=> 3-Oxohexadecanoyl-[acp] + NADPH + H+ (R04543, EC 1.1.1.100). Catalysed by 3-oxoacyl-[acyl-carrier protein] reductase: A1sIA79_00930, A1sIA79_02970, A1sIA79_04700, A1sIA79_05305.
- 3-Oxopalmitoyl-CoA <=> Tetradecanoyl-CoA + Acetyl-CoA. Tetradecanoyl-CoA + Acetyl-CoA <=> CoA + 3-Oxopalmitoyl-CoA (R03991, EC 2.3.1.16). Catalysed by acetyl-CoA acyltransferase: A1sIA79_03955.
- 3-Oxotetradecanoyl-CoA <=> Lauroyl-CoA + Acetyl-CoA. Lauroyl-CoA + Acetyl-CoA <=> CoA + 3-Oxotetradecanoyl-CoA (R03858, EC 2.3.1.16). Catalysed by acetyl-CoA acyltransferase: A1sIA79_03955.
- 3-Oxododecanoyl-CoA <=> Decanoyl-CoA + Acetyl-CoA. Decanoyl-CoA + Acetyl-CoA <=> CoA + 3-Oxododecanoyl-CoA (R04742, EC 2.3.1.16). Catalysed by acetyl-CoA acyltransferase: A1sIA79_03955.
- 3-Oxodecanoyl-CoA <=> Octanoyl-CoA + Acetyl-CoA. Octanoyl-CoA + Acetyl-CoA <=> CoA + 3-Oxodecanoyl-CoA (R03778, EC 2.3.1.16). Catalysed by acetyl-CoA acyltransferase: A1sIA79_03955.
- 3-Oxooctanoyl-CoA <=> Hexanoyl-CoA + Acetyl-CoA. Hexanoyl-CoA + Acetyl-CoA <=> CoA + 3-Oxooctanoyl-CoA (R04747, EC 2.3.1.16). Catalysed by acetyl-CoA acyltransferase: A1sIA79_03955.
- 3-Oxohexanoyl-CoA <=> Butanoyl-CoA + Acetyl-CoA. Acetyl-CoA + Butanoyl-CoA <=> CoA + 3-Oxohexanoyl-CoA (R01177, EC 2.3.1.16). Catalysed by acetyl-CoA acyltransferase: A1sIA79_03955.
- Crotonoyl-CoA <=> (S)-3-Hydroxybutanoyl-CoA. (S)-3-Hydroxybutanoyl-CoA <=> Crotonoyl-CoA + H2O (R03026, EC 4.2.1.150). Catalysed by short-chain-enoyl-CoA hydratase: A1sIA79_05225, A1sIA79_05240.
- Acetoacetyl-CoA <=> Acetyl-CoA. 2 Acetyl-CoA <=> CoA + Acetoacetyl-CoA (R00238, EC 2.3.1.16). Catalysed by acetyl-CoA acyltransferase: A1sIA79_03955.
- Propanoyl-CoA <=> (S)-Methylmalonyl-CoA. ATP + Propanoyl-CoA + HCO3- <=> ADP + Orthophosphate + (S)-Methylmalonyl-CoA (R01859, EC 6.4.1.3). Catalysed by acetyl-CoA/propionyl-CoA/long-chain acyl-CoA carboxylase, biotin carboxylase, biotin carboxyl carrier protein: A1sIA79_05075; acetyl-CoA/propionyl-CoA carboxylase carboxyl transferase subunit: A1sIA79_01730; propionyl-CoA/long-chain acyl-CoA carboxylase carboxyl transferase subunit: A1sIA79_05060.
- Long-chain trans-2-enoyl-[acyl-carrier protein] => Long-chain acyl-[acyl-carrier protein]. Long-chain acyl-[acyl-carrier protein] + NAD+ <=> Long-chain trans-2-enoyl-[acyl-carrier protein] + NADH + H+ (R13261, EC 1.3.1.118). Catalysed by meromycolic acid enoyl-[acyl-carrier protein] reductase: A1sIA79_02975.
- Very-long-chain trans-2-enoyl-[acyl-carrier protein] => Very-long-chain acyl-[acyl-carrier protein]. Very-long-chain acyl-[acyl-carrier protein] + NAD+ <=> Very-long-chain trans-2-enoyl-[acyl-carrier protein] + NADH + H+ (R13265, EC 1.3.1.118). Catalysed by meromycolic acid enoyl-[acyl-carrier protein] reductase: A1sIA79_02975.
- Ultra-long-chain mono-unsaturated trans-2-enoyl-[acyl-carrier protein] <=> Ultra-long-chain mono-unsaturated acyl-[acyl-carrier protein]. Ultra-long-chain mono-unsaturated acyl-[acyl-carrier protein] + NAD+ <=> Ultra-long-chain mono-unsaturated trans-2-enoyl-[acyl-carrier protein] + NADH + H+ (R13269, EC 1.3.1.118). Catalysed by meromycolic acid enoyl-[acyl-carrier protein] reductase: A1sIA79_02975.
- Ultra-long-chain di-unsaturated trans-2-enoyl-[acyl-carrier protein] <=> Ultra-long-chain di-unsaturated acyl-[acyl-carrier protein]. Ultra-long-chain di-unsaturated acyl-[acyl-carrier protein] + NAD+ <=> Ultra-long-chain di-unsaturated trans-2-enoyl-[acyl-carrier protein] + NADH + H+ (R13273, EC 1.3.1.118). Catalysed by meromycolic acid enoyl-[acyl-carrier protein] reductase: A1sIA79_02975.
- 3-Oxo-OPC8-CoA <=> OPC6-CoA. OPC6-CoA + Acetyl-CoA <=> CoA + 3-Oxo-OPC8-CoA (R07891, EC 2.3.1.16). Catalysed by acetyl-CoA acyltransferase: A1sIA79_03955.
- 3-Oxo-OPC6-CoA <=> OPC4-CoA. OPC4-CoA + Acetyl-CoA <=> CoA + 3-Oxo-OPC6-CoA (R07895, EC 2.3.1.16). Catalysed by acetyl-CoA acyltransferase: A1sIA79_03955.
- 3-Oxo-OPC4-CoA <=> (+)-7-Isojasmonic acid CoA. (+)-7-Isojasmonic acid CoA + Acetyl-CoA <=> CoA + 3-Oxo-OPC4-CoA (R07899, EC 2.3.1.16). Catalysed by acetyl-CoA acyltransferase: A1sIA79_03955.
- Pyruvate <=> Phosphoenolpyruvate. ATP + Pyruvate + Orthophosphate <=> AMP + Phosphoenolpyruvate + Diphosphate (R00206, EC 2.7.9.1). Catalysed by pyruvate, orthophosphate dikinase: A1sIA79_02275.
- 2-Oxoglutarate <=> L-Glutamate. L-Glutamate + NADP+ + H2O <=> 2-Oxoglutarate + Ammonia + NADPH + H+ (R00248, EC 1.4.1.13). Catalysed by glutamate synthase (NADPH) large chain: A1sIA79_02775; glutamate synthase (NADPH) small chain: gltD (A1sIA79_02780).
- 5'-Methylthioadenosine <=> S-Methyl-5-thio-D-ribose 1-phosphate. 5'-Methylthioadenosine + Orthophosphate <=> Adenine + S-Methyl-5-thio-D-ribose 1-phosphate (R01402, EC 2.4.2.28). Catalysed by purine-nucleoside/S-methyl-5'-thioadenosine phosphorylase / adenosine deaminase: A1sIA79_02655.
- Dolichyl phosphate D-mannose + [Protein]-L-serine <=> (Man)1 (Ser/Thr)1. Dolichyl phosphate D-mannose + [Protein]-L-serine <=> Dolichyl phosphate + G13027 (R07620, EC 2.4.1.109). Catalysed by dolichyl-phosphate-mannose-protein mannosyltransferase: A1sIA79_00525.
- 5-Aminopentanoate <=> 5-Oxopentanoate. 5-Aminopentanoate + 2-Oxoglutarate <=> 5-Oxopentanoate + L-Glutamate (R02274, EC 2.6.1.48). Catalysed by 4-aminobutyrate aminotransferase / (S)-3-amino-2-methylpropionate transaminase / 5-aminovalerate transaminase: A1sIA79_01460.
- 5-Oxopentanoate <=> Glutarate. 5-Oxopentanoate + NAD+ + H2O <=> Glutarate + NADH + H+ (R02401, EC 1.2.1.20). Catalysed by succinate-semialdehyde dehydrogenase / glutarate-semialdehyde dehydrogenase: A1sIA79_06330.
- L-2-Aminoadipate <=> 2-Oxoadipate. L-2-Aminoadipate + 2-Oxoglutarate <=> 2-Oxoadipate + L-Glutamate (R01939, EC 2.6.1.39). Catalysed by 2-aminoadipate transaminase: A1sIA79_06815.
- alpha-D-Glucose 6-phosphate <=> beta-D-Glucose 6-phosphate (R02739, EC 5.3.1.9). Catalysed by glucose-6-phosphate isomerase: A1sIA79_02900.
- L-Glutamate <=> L-Glutamyl-tRNA(Glu). tRNA(Glu) + L-Glutamate + ATP <=> L-Glutamyl-tRNA(Glu) + Diphosphate + AMP (R05578, EC 6.1.1.17). Catalysed by glutamyl-tRNA synthetase: A1sIA79_01895.
- (S)-4-Amino-5-oxopentanoate <=> 5-Aminolevulinate. 5-Aminolevulinate <=> (S)-4-Amino-5-oxopentanoate (R02272, EC 5.4.3.8). Catalysed by glutamate-1-semialdehyde 2,1-aminomutase: A1sIA79_00270, A1sIA79_06420.
- Glyoxylate + L-Glutamate <=> 2-Oxoglutarate + Glycine. Glycine + 2-Oxoglutarate <=> Glyoxylate + L-Glutamate (R00372, EC 2.6.1.-). Catalysed by 2-aminoadipate transaminase: A1sIA79_06815.
- Glyoxylate <=> Glycine. L-Alanine + Glyoxylate <=> Pyruvate + Glycine (R00369, EC 2.6.1.-). Catalysed by 2-aminoadipate transaminase: A1sIA79_06815.
- Malonyl-[acp] methyl ester <=> 3-Ketoglutaryl-[acp] methyl ester. Malonyl-[acp] methyl ester + Malonyl-[acyl-carrier protein] <=> 3-Ketoglutaryl-[acp] methyl ester + CO2 + Acyl-carrier protein (R10115, EC 2.3.1.179). Catalysed by 3-oxoacyl-[acyl-carrier-protein] synthase II: A1sIA79_01735.
- 3-Ketoglutaryl-[acp] methyl ester <=> 3-Hydroxyglutaryl-[acp] methyl ester. 3-Ketoglutaryl-[acp] methyl ester + NADPH + H+ <=> 3-Hydroxyglutaryl-[acp] methyl ester + NADP+ (R10116, EC 1.1.1.100). Catalysed by 3-oxoacyl-[acyl-carrier protein] reductase: A1sIA79_00930, A1sIA79_02970, A1sIA79_04700, A1sIA79_05305.
- Glutaryl-[acp] methyl ester <=> 3-Ketopimeloyl-[acp] methyl ester. Glutaryl-[acp] methyl ester + Malonyl-[acyl-carrier protein] <=> 3-Ketopimeloyl-[acp] methyl ester + CO2 + Acyl-carrier protein (R10119, EC 2.3.1.179). Catalysed by 3-oxoacyl-[acyl-carrier-protein] synthase II: A1sIA79_01735.
- 3-Ketopimeloyl-[acp] methyl ester <=> 3-Hydroxypimeloyl-[acp] methyl ester. 3-Ketopimeloyl-[acp] methyl ester + NADPH + H+ <=> 3-Hydroxypimeloyl-[acp] methyl ester + NADP+ (R10120, EC 1.1.1.100). Catalysed by 3-oxoacyl-[acyl-carrier protein] reductase: A1sIA79_00930, A1sIA79_02970, A1sIA79_04700, A1sIA79_05305.
- Thiamin monophosphate <=> Thiamin diphosphate. ATP + Thiamin monophosphate <=> ADP + Thiamin diphosphate (R00617, EC 2.7.4.16). Catalysed by thiamine-monophosphate kinase: A1sIA79_04125.
- 2-Methoxy-6-all-trans-polyprenyl-1,4-benzoquinol <=> 5-Methoxy-2-methyl-3-(all-trans-polyprenyl)benzene-1,4-diol. S-Adenosyl-L-methionine + 2-Methoxy-6-all-trans-polyprenyl-1,4-benzoquinol <=> S-Adenosyl-L-homocysteine + 5-Methoxy-2-methyl-3-(all-trans-polyprenyl)benzene-1,4-diol (R09737, EC 2.1.1.201). Catalysed by demethylmenaquinone methyltransferase / 2-methoxy-6-polyprenyl-1,4-benzoquinol methylase: A1sIA79_05855.
- Cob(II)yrinate a,c diamide <=> Adenosyl cobyrinate a,c diamide. 2 ATP + 2 Cob(II)yrinate a,c diamide + [Reduced NADPH---hemoprotein reductase] <=> 2 Triphosphate + 2 Adenosyl cobyrinate a,c diamide + [Oxidized NADPH---hemoprotein reductase] (R12184, EC 2.5.1.17). Catalysed by cob(I)alamin adenosyltransferase: A1sIA79_01225.
- N1-(5-Phospho-alpha-D-ribosyl)-5,6-dimethylbenzimidazole <=> alpha-Ribazole. N1-(5-Phospho-alpha-D-ribosyl)-5,6-dimethylbenzimidazole + H2O <=> alpha-Ribazole + Orthophosphate (R04594, EC 3.1.3.73). Catalysed by ribonuclease H / adenosylcobalamin/alpha-ribazole phosphatase: A1sIA79_01315.
- trans-Cinnamate <=> cis-3-(3-Carboxyethenyl)-3,5-cyclohexadiene-1,2-diol. trans-Cinnamate + Oxygen + NADH + H+ <=> cis-3-(3-Carboxyethenyl)-3,5-cyclohexadiene-1,2-diol + NAD+ (R06783, EC 1.14.12.19). Catalysed by 3-phenylpropionate/trans-cinnamate dioxygenase ferredoxin component: A1sIA79_02930.
- 3-Oxoadipyl-CoA <=> Succinyl-CoA. Succinyl-CoA + Acetyl-CoA <=> CoA + 3-Oxoadipyl-CoA (R00829, EC 2.3.1.16). Catalysed by acetyl-CoA acyltransferase: A1sIA79_03955.
- (Z)-But-2-ene-1,2,3-tricarboxylate <=> (2S,3R)-3-Hydroxybutane-1,2,3-tricarboxylate. (2S,3R)-3-Hydroxybutane-1,2,3-tricarboxylate <=> (Z)-But-2-ene-1,2,3-tricarboxylate + H2O (R04425, EC 4.2.1.99). Catalysed by aconitate hydratase A / 2-methylisocitrate dehydratase: A1sIA79_03970.
- L-Leucine <=> 4-Methyl-2-oxopentanoate. L-Leucine + 2-Oxoglutarate <=> 4-Methyl-2-oxopentanoate + L-Glutamate (R01090, EC 2.6.1.42). Catalysed by branched-chain amino acid aminotransferase: A1sIA79_04410.
- GDP-mannose <=> GDP-L-galactose (R00889, EC 5.1.3.18). Catalysed by GDP-D-mannose 3', 5'-epimerase: A1sIA79_00250.
- Oxaloacetate <=> L-Aspartate. L-Aspartate + 2-Oxoglutarate <=> Oxaloacetate + L-Glutamate (R00355, EC 2.6.1.1). Catalysed by aspartate aminotransferase: A1sIA79_05680.
- Anthraniloyl-CoA <=> 2-Methylquinolin-4-ol. Anthraniloyl-CoA + 2 Malonyl-CoA <=> 2-Methylquinolin-4-ol + 3 CO2 + 3 CoA (R12049, EC 2.3.1.-). Catalysed by acyl carrier protein: A1sIA79_01740.

Name of this pathway: Metabolic pathways - Candidatus Planktophila versatilis
KEGG pathway pvs01100
